Transport in Lactobacillus iners SPIN 1401G
Subsystem of Lactobacillus iners SPIN 1401G (Tjmoutinho/Lactobacillus), a genome-scale metabolic model of Lactobacillus iners SPIN 1401G. It holds 94 reactions and 45 genes.
The model file names no subsystems; reactions are grouped by the subsystem or pathway that their identifiers have in BiGG, VMH, KEGG or MetaCyc, so a group may be only a fragment of its pathway.

1. L-methionine R-oxide transport via ABC system
   H2O [cytosol] + ATP [cytosol] + L-methionine R-oxide [extracellular] -> ADP [cytosol] + Phosphate [cytosol] + H+ [cytosol] + L-methionine R-oxide [cytosol]
   Genes: 879295_._3_._peg_._366 and 879295_._3_._peg_._572

2. glycine transport in/out via proton symport, EC 2.A.3.1.-
   Glycine [extracellular] + H+ [extracellular] <-> Glycine [cytosol] + H+ [cytosol]
   Genes: 879295_._3_._peg_._291

3. oligopeptide-transporting ATPase, EC 3.6.3.23, 3.A.1.5.-
   H2O [cytosol] + ATP [cytosol] + L-alanylglycine [extracellular] -> ADP [cytosol] + Phosphate [cytosol] + H+ [cytosol] + L-alanylglycine [cytosol]
   Genes: 879295_._3_._peg_._1118 or 879295_._3_._peg_._1116 or 879295_._3_._peg_._1119 or 879295_._3_._peg_._1115

4. Dipeptide transport via ABC system (ala-thr), EC 3.A.1.5.-
   H2O [cytosol] + ATP [cytosol] + ala-L-Thr-L [extracellular] -> ADP [cytosol] + Phosphate [cytosol] + H+ [cytosol] + ala-L-Thr-L [cytosol]
   Genes: 879295_._3_._peg_._1118 or 879295_._3_._peg_._1116 or 879295_._3_._peg_._1119 or 879295_._3_._peg_._1115

5. phosphate ABC transporter permease protein
   PPi [cytosol] + H+ [cytosol] -> PPi [extracellular] + H+ [extracellular]
   Genes: 879295_._3_._peg_._1023

6. Dipeptide transport via ABC system (ala-glu), EC 3.A.1.5.-
   H2O [cytosol] + ATP [cytosol] + ala-L-glu-L [extracellular] -> ADP [cytosol] + Phosphate [cytosol] + H+ [cytosol] + ala-L-glu-L [cytosol]
   Genes: 879295_._3_._peg_._1118 or 879295_._3_._peg_._1116 or 879295_._3_._peg_._1119 or 879295_._3_._peg_._1115

7. salicin transport via PEP:Pyr PTS
   Phosphoenolpyruvate [cytosol] + Salicin [extracellular] <-> Pyruvate [cytosol] + Salicin-6P [cytosol]
   Genes: 879295_._3_._peg_._69

8. D-glucosamine transport via PEP:Pyr PTS
   Phosphoenolpyruvate [cytosol] + GLUM [extracellular] <-> Pyruvate [cytosol] + D-Glucosamine phosphate [cytosol]
   Genes: 879295_._3_._peg_._69

9. D-fructose transport via PEP:Pyr PTS
   Phosphoenolpyruvate [cytosol] + D-Fructose [extracellular] <-> Pyruvate [cytosol] + D-fructose-1-phosphate [cytosol]
   Genes: 879295_._3_._peg_._411 and 879295_._3_._peg_._411 and 879295_._3_._peg_._411 and 879295_._3_._peg_._69

10. mannitol transport via PEP:Pyr PTS
   Phosphoenolpyruvate [cytosol] + D-Mannitol [extracellular] <-> Pyruvate [cytosol] + D-mannitol-1-phosphate [cytosol]
   Genes: 879295_._3_._peg_._69

11. maltose transport via PEP:Pyr PTS
   Phosphoenolpyruvate [cytosol] + Maltose [extracellular] <-> Pyruvate [cytosol] + maltose-6-phosphate [cytosol]
   Genes: 879295_._3_._peg_._69

12. sucrose transport via PEP:Pyr PTS
   Phosphoenolpyruvate [cytosol] + Sucrose [extracellular] <-> Pyruvate [cytosol] + 6-Phosphosucrose [cytosol]
   Genes: 879295_._3_._peg_._69

13. Galactitol transport via PEP:Pyr PTS
   Phosphoenolpyruvate [cytosol] + Dulcose [extracellular] <-> Pyruvate [cytosol] + Galactitol 1-phosphate [cytosol]
   Genes: 879295_._3_._peg_._108 and 879295_._3_._peg_._109 and 879295_._3_._peg_._110 and 879295_._3_._peg_._69

14. N-Acetyl-D-glucosamine transport via PEP:Pyr PTS
   Phosphoenolpyruvate [cytosol] + N-Acetyl-D-glucosamine [extracellular] <-> Pyruvate [cytosol] + N-Acetyl-D-glucosamine 6-phosphate [cytosol]
   Genes: 879295_._3_._peg_._69

15. arbutin transport via PEP:Pyr PTS
   Phosphoenolpyruvate [cytosol] + Ursin [extracellular] <-> Pyruvate [cytosol] + Arbutin-6P [cytosol]
   Genes: 879295_._3_._peg_._69

16. Lactose transport via PEP:Pyr PTS
   Phosphoenolpyruvate [cytosol] + LACT [extracellular] <-> Pyruvate [cytosol] + Lactose-6-phosphate [cytosol]
   Genes: 879295_._3_._peg_._954 or 879295_._3_._peg_._953 or 879295_._3_._peg_._954

17. D-sorbitol transport via PEP:Pyr PTS
   Phosphoenolpyruvate [cytosol] + Sorbitol [extracellular] <-> Pyruvate [cytosol] + Sorbitol 6-phosphate [cytosol]
   Genes: 879295_._3_._peg_._69

18. D-mannose transport via PEP:Pyr PTS
   Phosphoenolpyruvate [cytosol] + D-Mannose [extracellular] <-> Pyruvate [cytosol] + D-mannose-6-phosphate [cytosol]
   Genes: (879295_._3_._peg_._389 or 879295_._3_._peg_._393 or 879295_._3_._peg_._796) or ((879295_._3_._peg_._794 or 879295_._3_._peg_._950) and 879295_._3_._peg_._69 and 879295_._3_._peg_._794 and 879295_._3_._peg_._795)

19. D-glucose transport via PEP:Pyr PTS
   D-Glucose [extracellular] + Phosphoenolpyruvate [cytosol] <-> Pyruvate [cytosol] + D-glucose-6-phosphate [cytosol]
   Genes: 879295_._3_._peg_._69

20. trehalose transport via PEP:Pyr PTS
   Phosphoenolpyruvate [cytosol] + TRHL [extracellular] <-> Pyruvate [cytosol] + Trehalose 6-phosphate [cytosol]
   Genes: 879295_._3_._peg_._69

21. ATP phosphohydrolase (glycerol-3-phosphate-importing), EC 3.6.3.20, 7.6.2.j
   H2O [cytosol] + ATP [cytosol] + Glycerol-3-phosphate [extracellular] -> ADP [cytosol] + Phosphate [cytosol] + H+ [cytosol] + Glycerol-3-phosphate [cytosol]
   Genes: 879295_._3_._peg_._297

22. H2Ot5
   H2O [cytosol] -> H2O [extracellular]

23. oligopeptide-transporting ATPase, EC 3.6.3.23, 3.A.1.5.-
   H2O [cytosol] + ATP [cytosol] + Cys-Gly [extracellular] -> ADP [cytosol] + Phosphate [cytosol] + H+ [cytosol] + Cys-Gly [cytosol]
   Genes: 879295_._3_._peg_._1118 or 879295_._3_._peg_._1116 or 879295_._3_._peg_._1119 or 879295_._3_._peg_._1115

24. oligopeptide-transporting ATPase, EC 3.6.3.23, 3.A.1.5.-
   H2O [cytosol] + ATP [cytosol] + Gly-Met [extracellular] -> ADP [cytosol] + Phosphate [cytosol] + H+ [cytosol] + Gly-Met [cytosol]
   Genes: 879295_._3_._peg_._1118 or 879295_._3_._peg_._1116 or 879295_._3_._peg_._1119 or 879295_._3_._peg_._1115

25. phosphate-transporting ATPase, EC 3.6.3.27, 3.A.1.7.-, 7.3.2.1
   H2O [cytosol] + ATP [cytosol] + Phosphate [extracellular] <-> ADP [cytosol] + 2 Phosphate [cytosol] + H+ [cytosol]
   Genes: (879295_._3_._peg_._886 or 879295_._3_._peg_._887) and 879295_._3_._peg_._883 and 879295_._3_._peg_._884 and 879295_._3_._peg_._885

26. nonpolar-amino-acid-transporting ATPase, EC 3.6.3.22
   H2O [cytosol] + ATP [cytosol] + L-Methionine [extracellular] -> ADP [cytosol] + Phosphate [cytosol] + L-Methionine [cytosol] + H+ [cytosol]
   Genes: 879295_._3_._peg_._366 and 879295_._3_._peg_._572

27. zinc transport via ABC system, EC 3.A.1.15.-, 7.2.2.s
   H2O [cytosol] + ATP [cytosol] + Zn2+ [extracellular] -> ADP [cytosol] + Phosphate [cytosol] + Zn2+ [cytosol] + H+ [cytosol]
   Genes: 879295_._3_._peg_._575 or 879295_._3_._peg_._646

28. oligopeptide-transporting ATPase, EC 3.6.3.23, 3.A.1.5.-
   H2O [cytosol] + ATP [cytosol] + ala-L-asp-L [extracellular] -> ADP [cytosol] + Phosphate [cytosol] + H+ [cytosol] + ala-L-asp-L [cytosol]
   Genes: 879295_._3_._peg_._1118 or 879295_._3_._peg_._1116 or 879295_._3_._peg_._1119 or 879295_._3_._peg_._1115

29. Gly-Phe ABC transporters, EC 3.A.1.5.-
   H2O [cytosol] + ATP [cytosol] + Gly-Phe [extracellular] -> ADP [cytosol] + Phosphate [cytosol] + H+ [cytosol] + Gly-Phe [cytosol]
   Genes: 879295_._3_._peg_._1118 or 879295_._3_._peg_._1116 or 879295_._3_._peg_._1119 or 879295_._3_._peg_._1115

30. D-serine transport via proton symport, EC 2.A.3.1.-
   H+ [extracellular] + D-Serine [extracellular] <-> H+ [cytosol] + D-Serine [cytosol]
   Genes: 879295_._3_._peg_._291

31. 4-aminobutyrate/glutamate antiport
   L-Glutamate [extracellular] + GABA [cytosol] <-> L-Glutamate [cytosol] + GABA [extracellular]
   Genes: 879295_._3_._peg_._176

32. SERt2, EC 2.A.42.-.-
   L-Serine [extracellular] + H+ [extracellular] <-> L-Serine [cytosol] + H+ [cytosol]
   Genes: 879295_._3_._peg_._291

33. D-methionine transport via ABC system, EC 7.4.2.j
   H2O [cytosol] + ATP [cytosol] + D-Methionine [extracellular] -> ADP [cytosol] + Phosphate [cytosol] + H+ [cytosol] + D-Methionine [cytosol]
   Genes: 879295_._3_._peg_._366 and 879295_._3_._peg_._572

34. Butyro-betaine ABC transport
   H2O [cytosol] + ATP [cytosol] + Butyro-betaine [extracellular] -> ADP [cytosol] + Phosphate [cytosol] + H+ [cytosol] + Butyro-betaine [cytosol]
   Genes: 879295_._3_._peg_._374 and 879295_._3_._peg_._374 and 879295_._3_._peg_._375

35. Gly-Cys ABC transporters, EC 3.A.1.5.-
   H2O [cytosol] + ATP [cytosol] + Gly-Cys [extracellular] -> ADP [cytosol] + Phosphate [cytosol] + H+ [cytosol] + Gly-Cys [cytosol]
   Genes: 879295_._3_._peg_._1118 or 879295_._3_._peg_._1116 or 879295_._3_._peg_._1119 or 879295_._3_._peg_._1115

36. Xanthine ion-coupled transport, EC 2.A.40.-.-
   H+ [extracellular] + XAN [extracellular] <-> H+ [cytosol] + XAN [cytosol]
   Genes: 879295_._3_._peg_._183 or 879295_._3_._peg_._699

37. oligopeptide-transporting ATPase, EC 3.6.3.23, 3.A.1.5.-
   H2O [cytosol] + ATP [cytosol] + Gly-Gln [extracellular] -> ADP [cytosol] + Phosphate [cytosol] + H+ [cytosol] + Gly-Gln [cytosol]
   Genes: 879295_._3_._peg_._1118 or 879295_._3_._peg_._1116 or 879295_._3_._peg_._1119 or 879295_._3_._peg_._1115

38. allantoin transport in via proton symport
   H+ [extracellular] + Allantoin [extracellular] <-> H+ [cytosol] + Allantoin [cytosol]
   Genes: 879295_._3_._peg_._328

39. riboflavin transport in via proton symport
   H+ [extracellular] + Riboflavin [extracellular] <-> H+ [cytosol] + Riboflavin [cytosol]
   Genes: 879295_._3_._peg_._1170

40. D-alanine transport via proton symport, EC 2.A.3.1.-
   H+ [extracellular] + D-Alanine [extracellular] <-> H+ [cytosol] + D-Alanine [cytosol]
   Genes: 879295_._3_._peg_._291 or 879295_._3_._peg_._291

41. cytosine transport in via proton symport
   H+ [extracellular] + Cytosine [extracellular] <-> H+ [cytosol] + Cytosine [cytosol]
   Genes: 879295_._3_._peg_._328

42. Mg2+-importing ATPase, EC 3.6.3.2, 7.2.2.m
   H2O [cytosol] + ATP [cytosol] + Mg [extracellular] -> ADP [cytosol] + Phosphate [cytosol] + H+ [cytosol] + Mg [cytosol]

43. Thiamine transporter
   H+ [extracellular] + Thiamin [extracellular] <-> H+ [cytosol] + Thiamin [cytosol]
   Genes: 879295_._3_._peg_._328

44. Glycine betaine transport via ABC system, EC 3.A.1.12.-
   H2O [cytosol] + ATP [cytosol] + BET [extracellular] -> ADP [cytosol] + Phosphate [cytosol] + H+ [cytosol] + BET [cytosol]
   Genes: (879295_._3_._peg_._374 and 879295_._3_._peg_._374 and 879295_._3_._peg_._375) or 879295_._3_._peg_._375

45. Inorganic phosphate transporter, EC 2.A.20.-.-
   Phosphate [cytosol] + H+ [cytosol] -> Phosphate [extracellular] + H+ [extracellular]
   Genes: 879295_._3_._peg_._1023

46. Gly-Try ABC transporters, EC 3.A.1.5.-
   H2O [cytosol] + ATP [cytosol] + Gly-Tyr [extracellular] -> ADP [cytosol] + Phosphate [cytosol] + H+ [cytosol] + Gly-Tyr [cytosol]
   Genes: 879295_._3_._peg_._1118 or 879295_._3_._peg_._1116 or 879295_._3_._peg_._1119 or 879295_._3_._peg_._1115

47. ATP phosphohydrolase (ferric-ion-transporting), EC 3.6.3.30, 7.2.2.e
   H2O [cytosol] + ATP [cytosol] + fe3 [extracellular] -> ADP [cytosol] + Phosphate [cytosol] + H+ [cytosol] + fe3 [cytosol]

48. Proton sodium antiport
   H+ [cytosol] + Na+ [extracellular] <-> H+ [extracellular] + Na+ [cytosol]
   Genes: 879295_._3_._peg_._128

49. arsenobetaine transport in via ABC system
   H2O [cytosol] + ATP [cytosol] + ARSENOBETAINE [extracellular] -> ADP [cytosol] + Phosphate [cytosol] + H+ [cytosol] + ARSENOBETAINE [cytosol]
   Genes: 879295_._3_._peg_._374 and 879295_._3_._peg_._374 and 879295_._3_._peg_._375

50. L-methionine S-oxide transport via ABC system
   H2O [cytosol] + ATP [cytosol] + L-Methionine S-oxide [extracellular] -> ADP [cytosol] + Phosphate [cytosol] + H+ [cytosol] + L-Methionine S-oxide [cytosol]
   Genes: 879295_._3_._peg_._366 and 879295_._3_._peg_._572

51. oligopeptide-transporting ATPase, EC 3.6.3.23, 3.A.1.5.-
   H2O [cytosol] + ATP [cytosol] + Ala-Leu [extracellular] -> ADP [cytosol] + Phosphate [cytosol] + H+ [cytosol] + Ala-Leu [cytosol]
   Genes: 879295_._3_._peg_._1118 or 879295_._3_._peg_._1116 or 879295_._3_._peg_._1119 or 879295_._3_._peg_._1115

52. oligopeptide-transporting ATPase, EC 3.6.3.23
   H2O [cytosol] + ATP [cytosol] + gly-asp-L [extracellular] -> ADP [cytosol] + Phosphate [cytosol] + H+ [cytosol] + gly-asp-L [cytosol]
   Genes: 879295_._3_._peg_._1118 or 879295_._3_._peg_._1116 or 879295_._3_._peg_._1119 or 879295_._3_._peg_._1115

53. Hypoxanthine ion-coupled transport
   H+ [extracellular] + HYXN [extracellular] <-> H+ [cytosol] + HYXN [cytosol]
   Genes: 879295_._3_._peg_._130 or 879295_._3_._peg_._141

54. Crotono-betaine ABC transport
   H2O [cytosol] + ATP [cytosol] + crotonobetaine [extracellular] -> ADP [cytosol] + Phosphate [cytosol] + H+ [cytosol] + crotonobetaine [cytosol]
   Genes: 879295_._3_._peg_._374 and 879295_._3_._peg_._374 and 879295_._3_._peg_._375

55. Dipeptide transport via ABC system (gly-pro-L), EC 3.A.1.5.-
   H2O [cytosol] + ATP [cytosol] + gly-pro-L [extracellular] -> ADP [cytosol] + Phosphate [cytosol] + H+ [cytosol] + gly-pro-L [cytosol]
   Genes: 879295_._3_._peg_._1118 or 879295_._3_._peg_._1116 or 879295_._3_._peg_._1119 or 879295_._3_._peg_._1115

56. Gly-Leu ABC transporters, EC 3.A.1.5.-
   H2O [cytosol] + ATP [cytosol] + Gly-Leu [extracellular] -> ADP [cytosol] + Phosphate [cytosol] + H+ [cytosol] + Gly-Leu [cytosol]
   Genes: 879295_._3_._peg_._1118 or 879295_._3_._peg_._1116 or 879295_._3_._peg_._1119 or 879295_._3_._peg_._1115

57. ABC-type manganese permease complex, EC 3.6.3.35, 3.A.1.15.-, 7.2.2.c
   H2O [cytosol] + ATP [cytosol] + Mn2+ [extracellular] -> ADP [cytosol] + Phosphate [cytosol] + Mn2+ [cytosol] + H+ [cytosol]
   Genes: 879295_._3_._peg_._898

58. O2 transport via diffusion
   O2 [extracellular] <-> O2 [cytosol]

59. Dipeptide transport via ABC system (gly-glu)
   H2O [cytosol] + ATP [cytosol] + gly-glu-L [extracellular] -> ADP [cytosol] + Phosphate [cytosol] + H+ [cytosol] + gly-glu-L [cytosol]
   Genes: 879295_._3_._peg_._1118 or 879295_._3_._peg_._1116 or 879295_._3_._peg_._1119 or 879295_._3_._peg_._1115

60. oligopeptide-transporting ATPase, EC 3.6.3.23, 3.A.1.5.-
   H2O [cytosol] + ATP [cytosol] + Ala-Gln [extracellular] -> ADP [cytosol] + Phosphate [cytosol] + H+ [cytosol] + Ala-Gln [cytosol]
   Genes: 879295_._3_._peg_._1118 or 879295_._3_._peg_._1116 or 879295_._3_._peg_._1119 or 879295_._3_._peg_._1115

61. Uracil permease, EC 2.A.40.-.-
   H+ [extracellular] + Uracil [extracellular] <-> H+ [cytosol] + Uracil [cytosol]
   Genes: 879295_._3_._peg_._328 or 879295_._3_._peg_._450

62. Dipeptide transport via ABC system (met-ala), EC 3.A.1.5.-
   H2O [cytosol] + ATP [cytosol] + met-L-ala-L [extracellular] -> ADP [cytosol] + Phosphate [cytosol] + H+ [cytosol] + met-L-ala-L [cytosol]
   Genes: 879295_._3_._peg_._1118 or 879295_._3_._peg_._1116 or 879295_._3_._peg_._1119 or 879295_._3_._peg_._1115

63. Dipeptide transport via ABC system (gly-asn), EC 3.A.1.5.-
   H2O [cytosol] + ATP [cytosol] + gly-asn-L [extracellular] -> ADP [cytosol] + Phosphate [cytosol] + H+ [cytosol] + gly-asn-L [cytosol]
   Genes: 879295_._3_._peg_._1118 or 879295_._3_._peg_._1116 or 879295_._3_._peg_._1119 or 879295_._3_._peg_._1115

64. Potassium uptake, EC 1.A.1.-.-
   K+ [extracellular] <-> K+ [cytosol]
   Genes: 879295_._3_._peg_._44

65. oligopeptide-transporting ATPase, EC 3.6.3.23, 3.A.1.5.-
   H2O [cytosol] + ATP [cytosol] + Ala-His [extracellular] -> ADP [cytosol] + Phosphate [cytosol] + H+ [cytosol] + Ala-His [cytosol]
   Genes: 879295_._3_._peg_._1118 or 879295_._3_._peg_._1116 or 879295_._3_._peg_._1119 or 879295_._3_._peg_._1115

66. thiamine transport via ABC system, EC 7.6.2.p
   H2O [cytosol] + ATP [cytosol] + Thiamin [extracellular] -> ADP [cytosol] + Phosphate [cytosol] + H+ [cytosol] + Thiamin [cytosol]
   Genes: 879295_._3_._peg_._192 and 879295_._3_._peg_._193

67. CO2 transporter via diffusion
   CO2 [extracellular] <-> CO2 [cytosol]

68. Transport of putrescine, extracellular
   H+ [extracellular] + Putrescine [extracellular] -> H+ [cytosol] + Putrescine [cytosol]

69. CoA transporter
   CoA [extracellular] -> CoA [cytosol]

70. Octadecanoate transport via proton symport
   H+ [extracellular] + ocdca [extracellular] -> H+ [cytosol] + ocdca [cytosol]

71. Heme transport via ABC system
   H2O [cytosol] + ATP [cytosol] + Heme [extracellular] -> ADP [cytosol] + Phosphate [cytosol] + Heme [cytosol] + H+ [cytosol]

72. spermidine transport via ABC system, EC 3.6.3.31
   H2O [cytosol] + ATP [cytosol] + Spermidine [extracellular] -> ADP [cytosol] + Phosphate [cytosol] + H+ [cytosol] + Spermidine [cytosol]

73. 4-Hydroxybenzoate transport via proton symport
   H+ [extracellular] + 4-Hydroxybenzoate [extracellular] -> H+ [cytosol] + 4-Hydroxybenzoate [cytosol]

74. ARGt2
   L-Arginine [extracellular] + H+ [extracellular] -> L-Arginine [cytosol] + H+ [cytosol]

75. folate transport via proton simport
   H+ [extracellular] + Folate [extracellular] -> H+ [cytosol] + Folate [cytosol]

76. sulfate transport in via proton symport, EC 2.A.53.-.-
   Sulfate [extracellular] + H+ [extracellular] -> Sulfate [cytosol] + H+ [cytosol]

77. L-valine transport in via proton symport
   H+ [extracellular] + L-Valine [extracellular] -> H+ [cytosol] + L-Valine [cytosol]

78. Transport of deoxyadenosine, extracellular
   H+ [extracellular] + Deoxyadenosine [extracellular] -> H+ [cytosol] + Deoxyadenosine [cytosol]

79. L-lysine reversible transport via proton symport
   L-Lysine [extracellular] + H+ [extracellular] -> L-Lysine [cytosol] + H+ [cytosol]

80. NADP transporter
   NADP [extracellular] -> NADP [cytosol]

81. M-diaminopimelic acid ABC transport, EC 7.4.2.-
   H2O [cytosol] + ATP [cytosol] + meso-2,6-Diaminopimelate [extracellular] -> ADP [cytosol] + Phosphate [cytosol] + H+ [cytosol] + meso-2,6-Diaminopimelate [cytosol]

82. Guanosine ion-coupled transport
   H+ [extracellular] + Guanosine [extracellular] -> H+ [cytosol] + Guanosine [cytosol]

83. chlorideion transport out via diffusion
   Cl- [extracellular] -> Cl- [cytosol]

84. calcium transport in/out via proton antiporter, EC 2.A.19.-.-
   Ca2+ [extracellular] + H+ [cytosol] -> Ca2+ [cytosol] + H+ [extracellular]

85. Transport of thymidine, extracellular
   H+ [extracellular] + Thymidine [extracellular] -> H+ [cytosol] + Thymidine [cytosol]

86. Menaquinone transport
   Menaquinone 7 [extracellular] -> Menaquinone 7 [cytosol]

87. ADNt2r
   H+ [extracellular] + Adenosine [extracellular] -> H+ [cytosol] + Adenosine [cytosol]

88. Dephospho-CoA transporter
   2 H+ [extracellular] + Dephospho-CoA [extracellular] -> 2 H+ [cytosol] + Dephospho-CoA [cytosol]

89. L-tryptophan transport in via proton symport, EC 2.A.3.1.-
   L-Tryptophan [extracellular] + H+ [extracellular] -> L-Tryptophan [cytosol] + H+ [cytosol]

90. Formate Dehydrogenase (menaquinone-8: 2 protons), EC 1.2.2.1
   CO2 [cytosol] + 2 H+ [extracellular] + Menaquinol 8 [cytosol] -> Formate [cytosol] + 3 H+ [cytosol] + Menaquinone 8 [cytosol]

91. cobalt transport in/out via permease (no H+)
   Co2+ [extracellular] -> Co2+ [cytosol]

92. Branched chain amino acid:H+ symporter (Isoleucine)
   H+ [extracellular] + L-Isoleucine [extracellular] -> H+ [cytosol] + L-Isoleucine [cytosol]

93. Copper transport via ABC system
   H2O [cytosol] + ATP [cytosol] + Cu2+ [extracellular] -> ADP [cytosol] + Phosphate [cytosol] + Cu2+ [cytosol] + H+ [cytosol]
   Genes: 879295_._3_._peg_._677

94. Copper-transporting ATPase, EC 3.6.3.-, 3.6.3.4, 3.A.3.-.-
   H2O [cytosol] + ATP [cytosol] + Cu2+ [cytosol] -> ADP [cytosol] + Phosphate [cytosol] + Cu2+ [extracellular] + H+ [cytosol]
   Genes: 879295_._3_._peg_._677

Genes: 879295_._3_._peg_._366, 879295_._3_._peg_._572, 879295_._3_._peg_._291, 879295_._3_._peg_._1118, 879295_._3_._peg_._1116, 879295_._3_._peg_._1119, 879295_._3_._peg_._1115, 879295_._3_._peg_._1023, 879295_._3_._peg_._69, 879295_._3_._peg_._411, 879295_._3_._peg_._297, 879295_._3_._peg_._677, 879295_._3_._peg_._886, 879295_._3_._peg_._887, 879295_._3_._peg_._883, 879295_._3_._peg_._884, 879295_._3_._peg_._885, 879295_._3_._peg_._575, 879295_._3_._peg_._646, 879295_._3_._peg_._108, 879295_._3_._peg_._109, 879295_._3_._peg_._110, 879295_._3_._peg_._176, 879295_._3_._peg_._374, 879295_._3_._peg_._375, 879295_._3_._peg_._954, 879295_._3_._peg_._953, 879295_._3_._peg_._183, 879295_._3_._peg_._699, 879295_._3_._peg_._328, 879295_._3_._peg_._1170, 879295_._3_._peg_._389, 879295_._3_._peg_._393, 879295_._3_._peg_._796, 879295_._3_._peg_._794, 879295_._3_._peg_._950, 879295_._3_._peg_._795, 879295_._3_._peg_._128, 879295_._3_._peg_._130, 879295_._3_._peg_._141, 879295_._3_._peg_._898, 879295_._3_._peg_._450, 879295_._3_._peg_._44, 879295_._3_._peg_._192, 879295_._3_._peg_._193